A KEGG organism pathway
Organism: Luteibacter aegosomaticola (Prokaryotes > Bacteria > other Gammaproteobacteria > Luteibacter) (part 5 of 8)
The steps and any description are KEGG's general ones. This genome's genes are matched to them by orthology.

Reaction sequence 72 (genes listed for only part of it)
(1) 5-(2-Hydroxyethyl)-4-methylthiazole <=> 4-Methyl-5-(2-phosphooxyethyl)thiazole. Reaction R04448. No gene is listed for this step.
(2) New starting compound: 4-Amino-5-hydroxymethyl-2-methylpyrimidine <=> 4-Amino-2-methyl-5-(phosphooxymethyl)pyrimidine. ATP + 4-Amino-5-hydroxymethyl-2-methylpyrimidine <=> ADP + 4-Amino-2-methyl-5-(phosphooxymethyl)pyrimidine (R03471, EC 2.7.1.49). Catalysed by hydroxymethylpyrimidine/phosphomethylpyrimidine kinase: thiD.
(3) 4-Amino-2-methyl-5-(phosphooxymethyl)pyrimidine <=> 4-Amino-5-hydroxymethyl-2-methylpyrimidine diphosphate. Reaction R04509 (thiD), as in step 7 of reaction sequence 63.
(4) 4-Amino-5-hydroxymethyl-2-methylpyrimidine diphosphate + 4-Methyl-5-(2-phosphooxyethyl)thiazole <=> Thiamin monophosphate. 4-Amino-5-hydroxymethyl-2-methylpyrimidine diphosphate + 4-Methyl-5-(2-phosphooxyethyl)thiazole <=> Diphosphate + Thiamin monophosphate (R03223, EC 2.5.1.3). Catalysed by thiamine-phosphate pyrophosphorylase: thiE.

Reaction sequence 73 (genes listed for only part of it)
(1) 3-Phospho-D-glycerate <=> 3-Phosphonooxypyruvate. 3-Phospho-D-glycerate + NAD+ <=> 3-Phosphonooxypyruvate + NADH + H+ (R01513, EC 1.1.1.95). Catalysed by D-3-phosphoglycerate dehydrogenase / 2-oxoglutarate reductase: serA (L2Y96_07010).
(2) 3-Phosphonooxypyruvate <=> O-Phospho-L-serine. O-Phospho-L-serine + 2-Oxoglutarate <=> 3-Phosphonooxypyruvate + L-Glutamate (R04173, EC 2.6.1.52). Catalysed by phosphoserine aminotransferase: serC.
(3) O-Phospho-L-serine <=> L-Serine. Reaction R00582. No gene is listed for this step.

Reaction sequence 74 (genes listed for only part of it)
(1) Dimethylallyl diphosphate + Isopentenyl diphosphate <=> Geranyl diphosphate. Dimethylallyl diphosphate + Isopentenyl diphosphate <=> Diphosphate + Geranyl diphosphate (R01658, EC 2.5.1.1). Catalysed by farnesyl diphosphate synthase: ispA (L2Y96_06260).
(2) Geranyl diphosphate + Isopentenyl diphosphate <=> trans,trans-Farnesyl diphosphate. Geranyl diphosphate + Isopentenyl diphosphate <=> Diphosphate + trans,trans-Farnesyl diphosphate (R02003, EC 2.5.1.10). Catalysed by farnesyl diphosphate synthase: ispA.
(3) trans,trans-Farnesyl diphosphate + Isopentenyl diphosphate <=> Geranylgeranyl diphosphate. Reaction R02061. No gene is listed for this step.

Reaction sequence 75 (genes listed for only part of it)
(1) Putrescine <=> N-Acetylputrescine. Reaction R01156. No gene is listed for this step.
(2) N-Acetylputrescine <=> N4-Acetylaminobutanal. N-Acetylputrescine + H2O + Oxygen <=> N4-Acetylaminobutanal + Ammonia + Hydrogen peroxide (R04025, EC 1.4.3.4). Catalysed by monoamine oxidase: L2Y96_00345, L2Y96_17410.
(3) N4-Acetylaminobutanal <=> 4-Acetamidobutanoate. N4-Acetylaminobutanal + NAD+ + H2O <=> 4-Acetamidobutanoate + NADH + H+ (R05050, EC 1.2.1.3). Catalysed by aldehyde dehydrogenase (NAD+): L2Y96_15630.
(4) 4-Acetamidobutanoate <=> 4-Aminobutanoate. Reaction R01987. No gene is listed for this step.

Reaction sequence 76 (genes listed for only part of it)
(1) D-Galactose <=> alpha-D-Galactose (R10619, EC 5.1.3.3). Catalysed by aldose 1-epimerase: L2Y96_03775, L2Y96_07750, L2Y96_17690, L2Y96_21465.
(2) alpha-D-Galactose <=> alpha-D-Galactose 1-phosphate. Reaction R01092. No gene is listed for this step.
(3) alpha-D-Galactose 1-phosphate + UDP-glucose <=> UDP-alpha-D-galactose + D-Glucose 1-phosphate. Reaction R00955. No gene is listed for this step.
(4) UDP-alpha-D-galactose <=> UDP-glucose. UDP-glucose <=> UDP-alpha-D-galactose (R00291, EC 5.1.3.2). Catalysed by UDP-glucose 4-epimerase: L2Y96_00905, L2Y96_06610, galE (L2Y96_09950), galE (L2Y96_11725).

Reaction sequence 77 (genes listed for only part of it)
(1) GMP <=> Guanosine. GMP + H2O <=> Guanosine + Orthophosphate (R01227, EC 3.1.3.5). Catalysed by 5'-nucleotidase: L2Y96_15865; 5'-nucleotidase: L2Y96_03680; 5'/3'-nucleotidase: surE.
(2) Guanosine <=> Guanine. Guanosine + Orthophosphate <=> Guanine + alpha-D-Ribose 1-phosphate (R02147, EC 2.4.2.1). Catalysed by purine-nucleoside/S-methyl-5'-thioadenosine phosphorylase / adenosine deaminase: pgeF.
(3) Guanine <=> Xanthine. Reaction R01676. No gene is listed for this step.
(4) Xanthine <=> Urate. Reaction R02103 or R02107. No gene is listed for this step.

Reaction sequence 78 (genes listed for only part of it)
(1) UDP-N-acetyl-alpha-D-glucosamine <=> UDP-N-acetyl-2-amino-2-deoxy-D-glucuronate. UDP-N-acetyl-alpha-D-glucosamine + 2 NAD+ + H2O <=> UDP-N-acetyl-2-amino-2-deoxy-D-glucuronate + 2 NADH + 2 H+ (R00421, EC 1.1.1.136). Catalysed by UDP-N-acetyl-D-glucosamine/UDP-N-acetyl-D-galactosamine dehydrogenase: tviB (L2Y96_10095), L2Y96_15800.
(2) UDP-N-acetyl-2-amino-2-deoxy-D-glucuronate <=> UDP-N-acetyl-D-galactosaminuronic acid. Reaction R08706. No gene is listed for this step.
(3) From the substrate of step 1: UDP-N-acetyl-alpha-D-glucosamine <=> UDP-N-acetyl-D-galactosamine. Reaction R00418. No gene is listed for this step.
(4) UDP-N-acetyl-D-galactosamine <=> UDP-N-acetyl-D-galactosaminuronic acid. UDP-N-acetyl-D-galactosamine + 2 NAD+ + H2O <=> UDP-N-acetyl-D-galactosaminuronic acid + 2 NADH + 2 H+ (R06894, EC 1.1.1.-). Catalysed by UDP-N-acetyl-D-glucosamine/UDP-N-acetyl-D-galactosamine dehydrogenase: tviB, L2Y96_15800.

Further reactions
3-Oxopropanoate <=> 3-Hydroxypropanoate. 3-Hydroxypropanoate + NADP+ <=> 3-Oxopropanoate + NADPH + H+ (R09289, EC 1.1.1.-). Catalysed by 3-hydroxypropanoate dehydrogenase: L2Y96_19775.
3-Hydroxypropionyl-CoA <=> Propenoyl-CoA. 3-Hydroxypropionyl-CoA <=> Propenoyl-CoA + H2O (R03045, EC 4.2.1.17). Catalysed by 3-hydroxyacyl-CoA dehydrogenase / enoyl-CoA hydratase / 3-hydroxybutyryl-CoA epimerase: L2Y96_09255.
Propenoyl-CoA <=> Propanoyl-CoA. Propanoyl-CoA + NADP+ <=> Propenoyl-CoA + NADPH + H+ (R00919, EC 1.3.1.-). Catalysed by acrylyl-CoA reductase (NADPH): L2Y96_14075.
2-Hydroxymuconate semialdehyde <=> 2-Hydroxymuconate. 2-Hydroxymuconate semialdehyde + NAD+ + H2O <=> 2-Hydroxymuconate + NADH + H+ (R02762, EC 1.2.1.85). Catalysed by aminomuconate-semialdehyde/2-hydroxymuconate-6-semialdehyde dehydrogenase: L2Y96_15480.
2-Hydroxymuconate <=> gamma-Oxalocrotonate (R03966, EC 5.3.2.6). Catalysed by 4-oxalocrotonate tautomerase: L2Y96_10195.
2-Hydroxy-5-methyl-cis,cis-muconic semialdehyde <=> 2-Hydroxy-5-methyl-cis,cis-muconate. 2-Hydroxy-5-methyl-cis,cis-muconic semialdehyde + NAD+ + H2O <=> 2-Hydroxy-5-methyl-cis,cis-muconate + NADH + H+ (R05353, EC 1.2.1.85). Catalysed by aminomuconate-semialdehyde/2-hydroxymuconate-6-semialdehyde dehydrogenase: L2Y96_15480.
2-Hydroxy-5-methyl-cis,cis-muconate <=> 2-Oxo-5-methyl-cis-muconate (R05389, EC 5.3.2.6). Catalysed by 4-oxalocrotonate tautomerase: L2Y96_10195.
3-Oxo-OPC8-CoA <=> OPC6-CoA. OPC6-CoA + Acetyl-CoA <=> CoA + 3-Oxo-OPC8-CoA (R07891, EC 2.3.1.16). Catalysed by acetyl-CoA acyltransferase: L2Y96_11085.
3-Oxo-OPC6-CoA <=> OPC4-CoA. OPC4-CoA + Acetyl-CoA <=> CoA + 3-Oxo-OPC6-CoA (R07895, EC 2.3.1.16). Catalysed by acetyl-CoA acyltransferase: L2Y96_11085.
3-Oxo-OPC4-CoA <=> (+)-7-Isojasmonic acid CoA. (+)-7-Isojasmonic acid CoA + Acetyl-CoA <=> CoA + 3-Oxo-OPC4-CoA (R07899, EC 2.3.1.16). Catalysed by acetyl-CoA acyltransferase: L2Y96_11085.
Acetoacetyl-CoA <=> (R)-3-Hydroxybutanoyl-CoA. (R)-3-Hydroxybutanoyl-CoA + NADP+ <=> Acetoacetyl-CoA + NADPH + H+ (R01977, EC 1.1.1.36). Catalysed by acetoacetyl-CoA reductase: phbB (L2Y96_07240).
2-Oxoglutarate <=> L-Glutamate. L-Glutamate + NADP+ + H2O <=> 2-Oxoglutarate + Ammonia + NADPH + H+ (R00248, EC 1.4.1.13). Catalysed by glutamate synthase (NADPH) large chain: gltB (L2Y96_20195); glutamate synthase (NADPH) small chain: L2Y96_20190.
D-Erythrose 4-phosphate + Glycerone phosphate <=> Sedoheptulose 1,7-bisphosphate. Sedoheptulose 1,7-bisphosphate <=> Glycerone phosphate + D-Erythrose 4-phosphate (R01829, EC 4.1.2.13). Catalysed by fructose-bisphosphate aldolase, class I: L2Y96_04690; fructose-bisphosphate aldolase, class I: L2Y96_08110.
Uroporphyrinogen III <=> Precorrin 2. 2 S-Adenosyl-L-methionine + Uroporphyrinogen III <=> 2 S-Adenosyl-L-homocysteine + Precorrin 2 (R03194, EC 2.1.1.107). Catalysed by uroporphyrin-III C-methyltransferase: L2Y96_02965.
Cobyrinate <=> Cob(II)yrinate a,c diamide. Cobyrinate + 2 L-Glutamine + 2 ATP + 2 H2O <=> Cob(II)yrinate a,c diamide + 2 L-Glutamate + 2 ADP + 2 Orthophosphate (R05815, EC 6.3.5.11). Catalysed by cobyrinic acid a,c-diamide synthase: L2Y96_20795.
Geranylgeranyl diphosphate <=> Prephytoene diphosphate. 2 Geranylgeranyl diphosphate <=> Diphosphate + Prephytoene diphosphate (R02065, EC 2.5.1.32). Catalysed by 15-cis-phytoene synthase: L2Y96_15330.
Prephytoene diphosphate <=> 15-cis-Phytoene. Prephytoene diphosphate <=> Diphosphate + 15-cis-Phytoene (R04218, EC 2.5.1.32). Catalysed by 15-cis-phytoene synthase: L2Y96_15330.
5-Aminopentanoate <=> 5-Oxopentanoate. 5-Aminopentanoate + 2-Oxoglutarate <=> 5-Oxopentanoate + L-Glutamate (R02274, EC 2.6.1.48). Catalysed by 4-aminobutyrate aminotransferase / (S)-3-amino-2-methylpropionate transaminase / 5-aminovalerate transaminase: L2Y96_17270.
Glutaryl-CoA <=> Crotonoyl-CoA. Glutaryl-CoA + Electron-transferring flavoprotein <=> Crotonoyl-CoA + Reduced electron-transferring flavoprotein + CO2 (R02488, EC 1.3.8.6). Catalysed by glutaryl-CoA dehydrogenase: L2Y96_15855.
1,4-Dihydroxy-2-naphthoyl-CoA <=> 1,4-Dihydroxy-2-naphthoate. 1,4-Dihydroxy-2-naphthoyl-CoA + H2O <=> 1,4-Dihydroxy-2-naphthoate + CoA (R07262, EC 3.1.2.28). Catalysed by 1,4-dihydroxy-2-naphthoyl-CoA hydrolase: L2Y96_02935.
L-2-Aminoadipate 6-semialdehyde <=> L-2-Aminoadipate (R13037). Catalysed by L-aminoadipate-semialdehyde dehydrogenase: L2Y96_15810.
Hydrogenobyrinate <=> Hydrogenobyrinate a,c diamide. Hydrogenobyrinate + 2 L-Glutamine + 2 ATP + 2 H2O <=> Hydrogenobyrinate a,c diamide + 2 Orthophosphate + 2 L-Glutamate + 2 ADP (R05224, EC 6.3.5.9). Catalysed by cobyrinic acid a,c-diamide synthase: L2Y96_20795.
Hydroxypyruvate <=> D-Glycerate. D-Glycerate + NAD+ <=> Hydroxypyruvate + NADH + H+ (R01388, EC 1.1.1.81). Catalysed by glyoxylate/hydroxypyruvate/2-ketogluconate reductase: L2Y96_08655.
2-Phosphoglycolate <=> Glycolate. 2-Phosphoglycolate + H2O <=> Glycolate + Orthophosphate (R01334, EC 3.1.3.18). Catalysed by phosphoglycolate phosphatase: L2Y96_04730, L2Y96_10820.
Hydroxypyruvate <=> D-Glycerate. D-Glycerate + NADP+ <=> Hydroxypyruvate + NADPH + H+ (R01392, EC 1.1.1.79, 1.1.1.81). Catalysed by glyoxylate/hydroxypyruvate/2-ketogluconate reductase: L2Y96_08655.
D-Glycerate <=> 3-Phospho-D-glycerate. ATP + D-Glycerate <=> ADP + 3-Phospho-D-glycerate (R01514, EC 2.7.1.31). Catalysed by D-glycerate 3-kinase: L2Y96_06485.
Demethylmenaquinol <=> Menaquinol. Demethylmenaquinol + S-Adenosyl-L-methionine <=> Menaquinol + S-Adenosyl-L-homocysteine (R09736, EC 2.1.1.163). Catalysed by demethylmenaquinone methyltransferase / 2-methoxy-6-polyprenyl-1,4-benzoquinol methylase: ubiE.
D-Xylulose <=> D-Xylulose 5-phosphate. ATP + D-Xylulose <=> ADP + D-Xylulose 5-phosphate (R01639, EC 2.7.1.17). Catalysed by xylulokinase: xylB (L2Y96_03790).
trans-Cinnamate <=> cis-3-(3-Carboxyethenyl)-3,5-cyclohexadiene-1,2-diol. trans-Cinnamate + Oxygen + NADH + H+ <=> cis-3-(3-Carboxyethenyl)-3,5-cyclohexadiene-1,2-diol + NAD+ (R06783, EC 1.14.12.19). Catalysed by 3-phenylpropionate/trans-cinnamate dioxygenase ferredoxin component: L2Y96_17310.
5-Carboxy-2-pentenoyl-CoA <=> (3S)-3-Hydroxyadipyl-CoA. 5-Carboxy-2-pentenoyl-CoA + H2O <=> (3S)-3-Hydroxyadipyl-CoA (R06942, EC 4.2.1.17). Catalysed by 3-hydroxyacyl-CoA dehydrogenase / enoyl-CoA hydratase / 3-hydroxybutyryl-CoA epimerase: L2Y96_09255.
(3S)-3-Hydroxyadipyl-CoA <=> 3-Oxoadipyl-CoA. (3S)-3-Hydroxyadipyl-CoA + NAD+ <=> 3-Oxoadipyl-CoA + NADH + H+ (R06941, EC 1.1.1.35). Catalysed by 3-hydroxyacyl-CoA dehydrogenase / enoyl-CoA hydratase / 3-hydroxybutyryl-CoA epimerase: L2Y96_09255.
3-Oxoadipyl-CoA <=> Succinyl-CoA. Succinyl-CoA + Acetyl-CoA <=> CoA + 3-Oxoadipyl-CoA (R00829, EC 2.3.1.16). Catalysed by acetyl-CoA acyltransferase: L2Y96_11085.
Coproporphyrin III <=> Fe-coproporphyrin III. Fe-coproporphyrin III + 2 H+ <=> Coproporphyrin III + Fe2+ (R11329, EC 4.99.1.9). Catalysed by protoporphyrin/coproporphyrin ferrochelatase: hemH.
L-Galactose <=> L-Galactono-1,4-lactone. L-Galactose + NAD+ <=> L-Galactono-1,4-lactone + NADH + H+ (R07675, EC 1.1.1.122). Catalysed by D-threo-aldose 1-dehydrogenase: L2Y96_07125.
Oxaloacetate <=> L-Aspartate. L-Aspartate + 2-Oxoglutarate <=> Oxaloacetate + L-Glutamate (R00355, EC 2.6.1.1). Catalysed by aspartate aminotransferase: L2Y96_08950.
Pyruvate <=> L-Alanine. L-Alanine + 2-Oxoglutarate <=> Pyruvate + L-Glutamate (R00258, EC 2.6.1.2). Catalysed by alanine-synthesizing transaminase: L2Y96_20730.
Anthraniloyl-CoA <=> 2-Methylquinolin-4-ol. Anthraniloyl-CoA + 2 Malonyl-CoA <=> 2-Methylquinolin-4-ol + 3 CO2 + 3 CoA (R12049, EC 2.3.1.-). Catalysed by acyl carrier protein: L2Y96_01460, acpP (L2Y96_14360), L2Y96_15680, L2Y96_17250.
Indoleglycerol phosphate <=> Indole. Indoleglycerol phosphate <=> Indole + D-Glyceraldehyde 3-phosphate (R02340, EC 4.2.1.20). Catalysed by tryptophan synthase alpha chain: trpA; tryptophan synthase beta chain: trpB.
Acetate <=> Acetyl phosphate. ATP + Acetate <=> ADP + Acetyl phosphate (R00315, EC 2.7.2.1). Catalysed by acetate kinase: L2Y96_13190.
Acetate <=> Acetyl-CoA. ATP + Acetate + CoA <=> AMP + Diphosphate + Acetyl-CoA (R00235, EC 6.2.1.1). Catalysed by acetyl-CoA synthetase: acs (L2Y96_00070).
5,10-Methylenetetrahydrofolate <=> 5-Methyltetrahydrofolate. 5-Methyltetrahydrofolate + NAD+ <=> 5,10-Methylenetetrahydrofolate + NADH + H+ (R07168, EC 1.5.1.54). Catalysed by methylenetetrahydrofolate reductase (NADH): L2Y96_01840, metF (L2Y96_03745).
Thiamin monophosphate <=> Thiamine. Thiamin monophosphate + H2O <=> Thiamine + Orthophosphate (R02135, EC 3.1.3.100). Catalysed by ribosome biogenesis GTPase / thiamine phosphate phosphatase: rsgA (L2Y96_20725).
2-trans,6-trans-Farnesal <=> Farnesoic acid. 2-trans,6-trans-Farnesal + NAD+ + H2O <=> Farnesoic acid + NADH + H+ (R08146, EC 1.2.1.3). Catalysed by aldehyde dehydrogenase (NAD+): L2Y96_15630.
L-Threonine <=> 2-Oxobutanoate. L-Threonine <=> 2-Oxobutanoate + Ammonia (R00996, EC 4.3.1.19). Catalysed by threonine dehydratase: L2Y96_21460.
(Gal)1 (GlcNAc)2 (S)1 <=> (Gal)1 (GlcNAc)1 (S)1. G13074 + H2O <=> G01391 + N-Acetyl-D-glucosamine (R07809, EC 3.2.1.52). Catalysed by hexosaminidase: L2Y96_03025, L2Y96_07160, L2Y96_22260.
(Gal)1 (GlcNAc)2 (S)2 <=> (Gal)1 (GlcNAc)1 (S)1. G13073 + H2O <=> G01391 + N-Acetyl-D-glucosamine 6-sulfate (R07810, EC 3.2.1.52). Catalysed by hexosaminidase: L2Y96_03025, L2Y96_07160, L2Y96_22260.
L-Tryptophan <=> 7-Chloro-L-tryptophan. L-Tryptophan + FADH2 + Cl- + Oxygen + H+ <=> 7-Chloro-L-tryptophan + FAD + 2 H2O (R09570, EC 1.14.19.9). Catalysed by tryptophan 7-halogenase: L2Y96_10605.
7,8-Dihydroneopterin 3'-triphosphate <=> 6-Pyruvoyltetrahydropterin. 7,8-Dihydroneopterin 3'-triphosphate <=> 6-Pyruvoyltetrahydropterin + Triphosphate (R04286, EC 4.2.3.12). Catalysed by 6-pyruvoyltetrahydropterin/6-carboxytetrahydropterin synthase: queD.
(2R)-3-Sulfolactate <=> 3-Sulfopyruvate. (2R)-3-Sulfolactate + NAD+ <=> 3-Sulfopyruvate + NADH + H+ (R07136, EC 1.1.1.37). Catalysed by malate dehydrogenase: L2Y96_08955.
N-Acetylornithine <=> L-Ornithine. N-Acetylornithine + H2O <=> Acetate + L-Ornithine (R00669, EC 3.5.1.16). Catalysed by acetylornithine deacetylase: L2Y96_15270.
L-Arginine <=> L-Ornithine + Urea. L-Arginine + H2O <=> L-Ornithine + Urea (R00551, EC 3.5.3.1). Catalysed by arginase: rocF (L2Y96_04600).
3-Oxopropanoate <=> Acetyl-CoA. 3-Oxopropanoate + CoA + NAD+ <=> Acetyl-CoA + CO2 + NADH + H+ (R00705, EC 1.2.1.18, 1.2.1.27). Catalysed by malonate-semialdehyde dehydrogenase (acetylating) / methylmalonate-semialdehyde dehydrogenase: L2Y96_01860, L2Y96_04265.
3-Oxopropanoate <=> Acetyl-CoA. 3-Oxopropanoate + CoA + NADP+ <=> Acetyl-CoA + CO2 + NADPH + H+ (R00706, EC 1.2.1.18). Catalysed by malonate-semialdehyde dehydrogenase (acetylating) / methylmalonate-semialdehyde dehydrogenase: L2Y96_01860, L2Y96_04265.
Acetoacetate <=> (R)-3-Hydroxybutanoate. (R)-3-Hydroxybutanoate + NAD+ <=> Acetoacetate + NADH + H+ (R01361, EC 1.1.1.30). Catalysed by 3-hydroxybutyrate dehydrogenase: L2Y96_00660.
1-Dephospho-KDO2-lipid A <=> 1-PEtN-KDO2-lipid A. Phosphatidylethanolamine + 1-Dephospho-KDO2-lipid A <=> Diacylglycerol + 1-PEtN-KDO2-lipid A (R12202, EC 2.7.8.43). Catalysed by lipid A ethanolaminephosphotransferase: L2Y96_14645.
GTP <=> (8S)-3',8-Cyclo-7,8-dihydroguanosine 5'-triphosphate. GTP + S-Adenosyl-L-methionine + Reduced acceptor <=> (8S)-3',8-Cyclo-7,8-dihydroguanosine 5'-triphosphate + 5'-Deoxyadenosine + L-Methionine + Acceptor (R09394, EC 4.1.99.22). Catalysed by GTP 3',8-cyclase: moaA (L2Y96_17010).
Precursor Z <=> Molybdopterin. Precursor Z + 2 Thiocarboxy-[sulfur-carrier protein] <=> Molybdopterin + 2 Sulfur-carrier protein (R09395, EC 2.8.1.12). Catalysed by molybdopterin synthase catalytic subunit: L2Y96_17000.
Adenylated molybdopterin <=> Molybdoenzyme molybdenum cofactor. Adenylated molybdopterin + Molybdate <=> Molybdoenzyme molybdenum cofactor + AMP + H2O (R09735, EC 2.10.1.1). Catalysed by molybdopterin molybdotransferase: L2Y96_03835, L2Y96_16990.
L-Serine <=> Pyruvate. L-Serine <=> Pyruvate + Ammonia (R00220, EC 4.3.1.17, 4.3.1.19). Catalysed by L-serine dehydratase: L2Y96_17170; threonine dehydratase: L2Y96_21460.
3-Aminopropanal <=> beta-Alanine. 3-Aminopropanal + NAD+ + H2O <=> beta-Alanine + NADH + H+ (R00904, EC 1.2.1.3). Catalysed by aldehyde dehydrogenase (NAD+): L2Y96_15630.
8-Amino-7-(carboxyamino)nonanoate <=> Dethiobiotin. 8-Amino-7-(carboxyamino)nonanoate + ATP <=> Dethiobiotin + ADP + Orthophosphate (R12934, EC 6.3.3.3). Catalysed by dethiobiotin synthetase: bioD.
CDP-4-dehydro-6-deoxy-D-glucose <=> CDP-4-dehydro-3,6-dideoxy-D-glucose. CDP-4-dehydro-3,6-dideoxy-D-glucose + NAD+ + H2O <=> CDP-4-dehydro-6-deoxy-D-glucose + NADH + H+ (R03391, EC 1.17.1.1). Catalysed by CDP-4-dehydro-6-deoxyglucose reductase, E3: L2Y96_02940.
CDP-4-dehydro-6-deoxy-D-glucose <=> CDP-4-dehydro-3,6-dideoxy-D-glucose. CDP-4-dehydro-3,6-dideoxy-D-glucose + NADP+ + H2O <=> CDP-4-dehydro-6-deoxy-D-glucose + NADPH + H+ (R03392, EC 1.17.1.1). Catalysed by CDP-4-dehydro-6-deoxyglucose reductase, E3: L2Y96_02940.
S-Adenosyl-L-homocysteine <=> L-Homocysteine. S-Adenosyl-L-homocysteine + H2O <=> Adenosine + L-Homocysteine (R00192, EC 3.13.2.1). Catalysed by adenosylhomocysteinase: ahcY (L2Y96_03755).
1D-myo-Inositol 3-phosphate <=> myo-Inositol. 1D-myo-Inositol 3-phosphate + H2O <=> myo-Inositol + Orthophosphate (R01187, EC 3.1.3.25). Catalysed by myo-inositol-1(or 4)-monophosphatase: L2Y96_05180.
Glycerone <=> Glycerone phosphate. ATP + Glycerone <=> ADP + Glycerone phosphate (R01011, EC 2.7.1.29). Catalysed by triose/dihydroxyacetone kinase / FAD-AMP lyase (cyclizing): L2Y96_06705.
gamma-L-Glutamylputrescine <=> gamma-Glutamyl-gamma-aminobutyraldehyde. gamma-L-Glutamylputrescine + H2O + Oxygen <=> gamma-Glutamyl-gamma-aminobutyraldehyde + Ammonia + Hydrogen peroxide (R07415, EC 1.4.3.-). Catalysed by gamma-glutamylputrescine oxidase: L2Y96_11095.
(S)-Malate <=> Pyruvate + CO2. (S)-Malate + NADP+ <=> Pyruvate + CO2 + NADPH + H+ (R00216, EC 1.1.1.40). Catalysed by malate dehydrogenase (oxaloacetate-decarboxylating)(NADP+): L2Y96_02525.
Sulfate <=> Adenylyl sulfate. ATP + Sulfate <=> Diphosphate + Adenylyl sulfate (R00529, EC 2.7.7.4). Catalysed by bifunctional enzyme CysN/CysC: cysC (L2Y96_19910); sulfate adenylyltransferase subunit 2: cysD (L2Y96_19905).
Adenylyl sulfate <=> 3'-Phosphoadenylyl sulfate. ATP + Adenylyl sulfate <=> ADP + 3'-Phosphoadenylyl sulfate (R00509, EC 2.7.1.25). Catalysed by bifunctional enzyme CysN/CysC: cysC.
Sulfite <=> Hydrogen sulfide. Hydrogen sulfide + 3 NADP+ + 3 H2O <=> Sulfite + 3 NADPH + 3 H+ (R00858, EC 1.8.1.2). Catalysed by sulfite reductase (NADPH) flavoprotein alpha-component: L2Y96_17040.
sn-Glycerol 3-phosphate <=> 1-Acyl-sn-glycerol 3-phosphate. sn-Glycerol 3-phosphate + Acyl-CoA <=> 1-Acyl-sn-glycerol 3-phosphate + CoA (R00851, EC 2.3.1.15). Catalysed by glycerol-3-phosphate O-acyltransferase: plsB (L2Y96_01990).
2,5-Dioxopentanoate <=> 2-Oxoglutarate. 2,5-Dioxopentanoate + NADP+ + H2O <=> 2-Oxoglutarate + NADPH + H+ (R00264, EC 1.2.1.3). Catalysed by aldehyde dehydrogenase (NAD+): L2Y96_15630.
(S)-1-Pyrroline-5-carboxylate <=> L-Proline. L-Proline + NAD+ <=> (S)-1-Pyrroline-5-carboxylate + NADH + H+ (R01248, EC 1.5.1.2). Catalysed by pyrroline-5-carboxylate reductase: proC.
3-(Methylthio)propanoyl-CoA <=> 3-(Methylthio)acryloyl-CoA. 3-(Methylthio)propanoyl-CoA + Acceptor <=> 3-(Methylthio)acryloyl-CoA + Reduced acceptor (R11130, EC 1.3.99.41). Catalysed by 3-(methylsulfanyl)propanoyl-CoA dehydrogenase: L2Y96_17750.
4-Aminobutanoate <=> Succinate semialdehyde. 4-Aminobutanoate + 2-Oxoglutarate <=> Succinate semialdehyde + L-Glutamate (R01648, EC 2.6.1.19). Catalysed by 4-aminobutyrate aminotransferase / (S)-3-amino-2-methylpropionate transaminase / 5-aminovalerate transaminase: L2Y96_17270.
Prephenate <=> L-Arogenate. Oxaloacetate + L-Arogenate <=> L-Aspartate + Prephenate (R01731, EC 2.6.1.57). Catalysed by aromatic-amino-acid transaminase: L2Y96_01945.
L-Arogenate <=> L-Phenylalanine. L-Arogenate <=> L-Phenylalanine + H2O + CO2 (R00691, EC 4.2.1.51). Catalysed by chorismate mutase / prephenate dehydratase: pheA.
Starch <=> D-Glucose 1-phosphate. Starch + Orthophosphate <=> Amylose + D-Glucose 1-phosphate (R02111, EC 2.4.1.1). Catalysed by 4-alpha-glucanotransferase: malQ (L2Y96_08840).
D-Glucose 1-phosphate <=> D-Glucose 6-phosphate (R08639, EC 5.4.2.2). Catalysed by phosphoglucomutase: pgm; phosphomannomutase / phosphoglucomutase: L2Y96_04840, L2Y96_21615.
Hexadecanoic acid <=> Palmitoyl-CoA. ATP + Hexadecanoic acid + CoA <=> AMP + Palmitoyl-CoA + Diphosphate (R01280, EC 6.2.1.3). Catalysed by long-chain-fatty-acid---CoA ligase: L2Y96_07590.
Ubiquinone + NADH + H+ => Ubiquinol + NAD+. Ubiquinone + NADH + H+ + 4 H+ <=> Ubiquinol + NAD+ + 4 H+ (R11945, EC 7.1.1.2). Catalysed by NADH-quinone oxidoreductase subunit A: L2Y96_14315; NADH-quinone oxidoreductase subunit B: L2Y96_14310; NADH-quinone oxidoreductase subunit C: L2Y96_14305; NADH-quinone oxidoreductase subunit D: L2Y96_14300; NADH-quinone oxidoreductase subunit E: nuoE (L2Y96_14295); NADH-quinone oxidoreductase subunit F: nuoF (L2Y96_14290); NADH-quinone oxidoreductase subunit G: nuoG (L2Y96_14285); NADH-quinone oxidoreductase subunit H: nuoH (L2Y96_14280); NADH-quinone oxidoreductase subunit I: nuoI (L2Y96_14275); NADH-quinone oxidoreductase subunit J: L2Y96_14270; NADH-quinone oxidoreductase subunit K: nuoK (L2Y96_14265); NADH-quinone oxidoreductase subunit L: nuoL (L2Y96_14260); NADH-quinone oxidoreductase subunit M: L2Y96_14255; NADH-quinone oxidoreductase subunit N: nuoN (L2Y96_14250).
D-Ribose 5-phosphate <=> 5-Phospho-alpha-D-ribose 1-diphosphate. ATP + D-Ribose 5-phosphate <=> AMP + 5-Phospho-alpha-D-ribose 1-diphosphate (R01049, EC 2.7.6.1). Catalysed by ribose-phosphate pyrophosphokinase: L2Y96_05490.
2-Oxoadipate <=> Glutaryl-CoA. 2-Oxoadipate + CoA + NAD+ <=> Glutaryl-CoA + CO2 + NADH + H+ (R01933, EC 1.2.1.-). Catalysed by dihydrolipoyl dehydrogenase: lpdA; 2-oxoglutarate dehydrogenase E2 component (dihydrolipoamide succinyltransferase): odhB.
Malonyl-[acyl-carrier protein] + Hexadecanoyl-[acp] <=> 3-Oxostearoyl-[acp]. Hexadecanoyl-[acp] + Malonyl-[acyl-carrier protein] <=> 3-Oxostearoyl-[acp] + Acyl-carrier protein + CO2 (R07762, EC 2.3.1.179, 2.3.1.41). Catalysed by 3-oxoacyl-[acyl-carrier-protein] synthase I: L2Y96_01495, L2Y96_15705; 3-oxoacyl-[acyl-carrier-protein] synthase II: fabF, L2Y96_15700.
3-Oxostearoyl-[acp] <=> (3R)-3-Hydroxyoctadecanoyl-[acyl-carrier protein]. 3-Oxostearoyl-[acp] + NADPH + H+ <=> (3R)-3-Hydroxyoctadecanoyl-[acyl-carrier protein] + NADP+ (R07763, EC 1.1.1.100). Catalysed by 3-oxoacyl-[acyl-carrier protein] reductase: L2Y96_01630, L2Y96_09600, L2Y96_11470, fabG, L2Y96_15475, L2Y96_19100.
(3R)-3-Hydroxyoctadecanoyl-[acyl-carrier protein] <=> (2E)-Octadecenoyl-[acp]. (3R)-3-Hydroxyoctadecanoyl-[acyl-carrier protein] <=> (2E)-Octadecenoyl-[acp] + H2O (R07764, EC 2.3.1.-, 4.2.1.-). Catalysed by 3-hydroxyacyl-[acyl-carrier-protein] dehydratase: fabZ.
Retinol <=> Retinal. Retinol + NAD+ <=> Retinal + NADH + H+ (R02124, EC 1.1.1.1). Catalysed by S-(hydroxymethyl)glutathione dehydrogenase / alcohol dehydrogenase: L2Y96_09140.
CoA <=> Acyl-carrier protein. CoA + Apo-[acyl-carrier protein] <=> Adenosine 3',5'-bisphosphate + Acyl-carrier protein (R01625, EC 2.7.8.-). Catalysed by 4'-phosphopantetheinyl transferase: L2Y96_00055.
Acyl-carrier protein <=> Pantetheine 4'-phosphate. Acyl-carrier protein + H2O <=> Pantetheine 4'-phosphate + Apo-[acyl-carrier protein] (R01623, EC 3.1.4.14). Catalysed by acyl carrier protein phosphodiesterase: L2Y96_20935.
Pantetheine 4'-phosphate <=> Dephospho-CoA. Dephospho-CoA + H2O <=> Pantetheine 4'-phosphate + AMP (R03036, EC 3.6.1.9). Catalysed by nucleoside triphosphate diphosphatase: mazG (L2Y96_17545).
Acetoacetyl-CoA <=> Acetoacetate. Succinyl-CoA + Acetoacetate <=> Succinate + Acetoacetyl-CoA (R00410, EC 2.8.3.5). Catalysed by 3-oxoacid CoA-transferase subunit A: L2Y96_13560; 3-oxoacid CoA-transferase subunit B: L2Y96_13565.
(S)-3-Hydroxybutanoyl-CoA <=> (R)-3-Hydroxybutanoyl-CoA (R03276, EC 5.1.2.3). Catalysed by 3-hydroxyacyl-CoA dehydrogenase / enoyl-CoA hydratase / 3-hydroxybutyryl-CoA epimerase: L2Y96_09255.
(R)-3-Hydroxybutanoyl-CoA <=> Poly-beta-hydroxybutyrate. n (R)-3-Hydroxybutanoyl-CoA <=> Poly-beta-hydroxybutyrate + n CoA (R04254, EC 2.3.1.304). Catalysed by poly[(R)-3-hydroxyalkanoate] polymerase subunit PhaC: L2Y96_14115.
Poly-beta-hydroxybutyrate <=> (R)-3-((R)-3-Hydroxybutanoyloxy)butanoate. Poly-beta-hydroxybutyrate + H2O <=> Poly[(R)-3-hydroxybutanoate]x + (R)-3-((R)-3-Hydroxybutanoyloxy)butanoate (R05118, EC 3.1.1.75). Catalysed by poly(3-hydroxybutyrate) depolymerase: phaZ (L2Y96_17525).
(R)-3-((R)-3-Hydroxybutanoyloxy)butanoate <=> (R)-3-Hydroxybutanoate. (R)-3-((R)-3-Hydroxybutanoyloxy)butanoate + H2O <=> 2 (R)-3-Hydroxybutanoate (R00048, EC 3.1.1.22). Catalysed by hydroxybutyrate-dimer hydrolase: L2Y96_08940.
Crotonoyl-CoA <=> Butanoyl-CoA. Butanoyl-CoA + NAD+ <=> Crotonoyl-CoA + NADH + H+ (R01171, EC 1.3.1.44). Catalysed by enoyl-[acyl-carrier protein] reductase / trans-2-enoyl-CoA reductase (NAD+): L2Y96_14555.
3-Oxopropanoate <=> beta-Alanine. beta-Alanine + 2-Oxoglutarate <=> 3-Oxopropanoate + L-Glutamate (R00908, EC 2.6.1.19). Catalysed by 4-aminobutyrate aminotransferase / (S)-3-amino-2-methylpropionate transaminase / 5-aminovalerate transaminase: L2Y96_17270.
Propanoyl-CoA <=> 2-Methylacetoacetyl-CoA. Propanoyl-CoA + Acetyl-CoA <=> CoA + 2-Methylacetoacetyl-CoA (R00927, EC 2.3.1.16). Catalysed by acetyl-CoA acyltransferase: L2Y96_11085.
Propanoyl-CoA <=> Enzyme N6-(S-propyldihydrolipoyl)lysine. Propanoyl-CoA + Enzyme N6-(dihydrolipoyl)lysine <=> CoA + Enzyme N6-(S-propyldihydrolipoyl)lysine (R10998, EC 2.3.1.168). Catalysed by 2-oxoisovalerate dehydrogenase E2 component (dihydrolipoyl transacylase): L2Y96_04620.
2,5-Dichloro-4-oxohex-2-enedioate <=> 2,5-Dichloro-carboxymethylenebut-2-en-4-olide. 2,5-Dichloro-carboxymethylenebut-2-en-4-olide + H2O <=> 2,5-Dichloro-4-oxohex-2-enedioate (R06835, EC 3.1.1.45). Catalysed by carboxymethylenebutenolidase: L2Y96_08520, L2Y96_19090.
L-Glutamate <=> L-Glutamine. L-Glutamine + H2O <=> L-Glutamate + Ammonia (R00256, EC 6.3.5.5). Catalysed by carbamoyl-phosphate synthase large subunit: carB; carbamoyl-phosphate synthase small subunit: carA.
2-Oxoglutaramate <=> 2-Oxoglutarate. 2-Oxoglutaramate + H2O <=> 2-Oxoglutarate + Ammonia (R00269, EC 3.5.1.3). Catalysed by omega-amidase: L2Y96_11150.
2-Oxoglutarate <=> L-Glutamate. 2 L-Glutamate + NADP+ <=> L-Glutamine + 2-Oxoglutarate + NADPH + H+ (R00114, EC 1.4.1.13). Catalysed by glutamate synthase (NADPH) large chain: gltB; glutamate synthase (NADPH) small chain: L2Y96_20190.
L-Glutamate <=> (S)-1-Pyrroline-5-carboxylate. (S)-1-Pyrroline-5-carboxylate + NAD+ + 2 H2O <=> L-Glutamate + NADH + H+ (R00707, EC 1.2.1.88). Catalysed by RHH-type transcriptional regulator, proline utilization regulon repressor / proline dehydrogenase / delta 1-pyrroline-5-carboxylate dehydrogenase: putA.
2-Oxoglutarate <=> L-Glutamate. L-Glutamate + NAD+ + H2O <=> 2-Oxoglutarate + Ammonia + NADH + H+ (R00243, EC 1.4.1.2). Catalysed by glutamate dehydrogenase: L2Y96_15875.
Glyoxylate <=> Glycolate. Glycolate + NADP+ <=> Glyoxylate + NADPH + H+ (R00465, EC 1.1.1.79). Catalysed by glyoxylate/hydroxypyruvate/2-ketogluconate reductase: L2Y96_08655.
(4R)-4-Hydroxy-2-oxoglutarate <=> L-erythro-4-Hydroxyglutamate. L-erythro-4-Hydroxyglutamate + 2-Oxoglutarate <=> (4R)-4-Hydroxy-2-oxoglutarate + L-Glutamate (R05052, EC 2.6.1.1). Catalysed by aspartate aminotransferase: L2Y96_08950.

The pathway described above: Metabolic pathways - Luteibacter aegosomaticola
KEGG pathway laes01100
